One subsystem of Lactobacillus plantarum strain PC520 (Tjmoutinho/Lactobacillus), a genome-scale metabolic model of Lactiplantibacillus plantarum: 7 reactions and 5 genes.
The model file names no subsystems; reactions are grouped by the subsystem or pathway that their identifiers have in BiGG, VMH, KEGG or MetaCyc, so a group may be only a fragment of its pathway.

1. UDP-N-acetylmuramoyl-L-alanyl-D-glutamate:L-lysine gamma-ligase (ADP-forming), EC 6.3.2.7
   ATP + L-Lysine + UDP-N-acetylmuramoyl-L-alanyl-D-glutamate <=> ADP + Phosphate + H+ + UDP-N-acetylmuramoyl-L-alanyl-D-glutamyl-L-lysine  (cytosol)
   Genes: 1590_._289_._peg_._1411

2. Undecaprenyl-diphosphate phosphohydrolase, EC 3.6.1.27
   H2O + Bactoprenyl diphosphate => Phosphate + 2 H+ + Undecaprenylphosphate  (cytosol)
   Genes: 1590_._289_._peg_._2512

3. UDPMurAc(oyl-L-Ala-D-gamma-Glu-L-Lys-D-Ala-D-Ala):undecaprenyl-phosphate phospho-N-acetylmuramoyl-pentapeptide-transferase, EC 2.7.8.13
   Undecaprenylphosphate + UDPMurAc(oyl-L-Ala-D-gamma-Glu-L-Lys-D-Ala-D-Ala) <=> UMP + MurAc(oyl-L-Ala-D-gamma-Glu-L-Lys-D-Ala-D-Ala)-diphospho- undecaprenol  (cytosol)
   Genes: 1590_._289_._peg_._280

4. UDP-N-acetylmuramoyl-L-alanyl-gamma-D-glutamyl-meso-2,6-diaminopimeloyl-D-alanyl-D-alanine:undecaprenyl-phosphate phospho-N-acetylmuramoyl-pentapeptide-transferase, EC 2.7.8.13
   Undecaprenylphosphate + UDP-N-acetylmuramoyl-L-alanyl-D-glutamyl-6-carboxy-L-lysyl-D-alanyl- D-alanine <=> UMP + Undecaprenyl-diphospho-N-acetylmuramoyl-L-alanyl-D-glutamyl-meso-2-6-diaminopimeloyl-D-alanyl-D-alanine  (cytosol)
   Genes: 1590_._289_._peg_._280

5. UDP-N-acetyl-D-glucosamine:undecaprenyl-diphospho-N-acetylmuramoyl-L-alanyl-gamma-D-glutamyl-meso-2,6-diaminopimeloyl-D-alanyl-D-alanine 4-beta-N-acetylglucosaminlytransferase, EC 2.4.1.227
   UDP-N-acetylglucosamine + Undecaprenyl-diphospho-N-acetylmuramoyl-L-alanyl-D-glutamyl-meso-2-6-diaminopimeloyl-D-alanyl-D-alanine <=> UDP + Undecaprenyl-diphospho-N-acetylmuramoyl--N-acetylglucosamine-L-ala-D-glu-meso-2-6-diaminopimeloyl-D-ala-D-ala  (cytosol)
   Genes: 1590_._289_._peg_._278

6. UDP-N-acetyl-D-glucosamine:N-acetyl-alpha-D-muramyl(oyl-L-Ala-gamma-D-Glu-L-Lys-D-Ala-D-Ala)-diphosphoundecaprenol 4-beta-N-acetylglucosaminlytransferase, EC 2.4.1.227
   UDP-N-acetylglucosamine + MurAc(oyl-L-Ala-D-gamma-Glu-L-Lys-D-Ala-D-Ala)-diphospho- undecaprenol <=> UDP + Undecaprenyl-diphospho-N-acetylmuramoyl-(N-acetylglucosamine)-L-alanyl-gamma-D-glutamyl-L-lysyl-D-alanyl-D-alanine  (cytosol)
   Genes: 1590_._289_._peg_._278

7. Undecaprenyl-diphospho-N-acetylmuramoyl-(N-acetylglucosamine)-L-alanyl-gamma-D-glutamyl-L-lysyl-D-alanyl-D-alanine:ammonia ligase (ADP-forming), EC 6.3.5.-
   ATP + NH3 + Undecaprenyl-diphospho-N-acetylmuramoyl-(N-acetylglucosamine)-L-alanyl-gamma-D-glutamyl-L-lysyl-D-alanyl-D-alanine => ADP + Phosphate + H+ + Undecaprenyl-diphospho-N-acetylmuramoyl-(N-acetylglucosamine)-L-alanyl-D-isoglutaminyl-L-lysyl-D-alanyl-D-alanine  (cytosol)
   Genes: 1590_._289_._peg_._1401

Genes: 1590_._289_._peg_._278, 1590_._289_._peg_._280, 1590_._289_._peg_._1411, 1590_._289_._peg_._1401, 1590_._289_._peg_._2512

Subsystem: Peptidoglycan biosynthesis